AGORA2 Staphylococcus aureus subsp aureus RN4220: Cholesterol metabolism
Organism: Staphylococcus aureus subsp aureus RN4220
6 reactions and 5 genes.

reaction | equation | compartment | EC | gene rule | PMID
Dimethylallyltranstransferase | Dimethylallyl diphosphate + Isopentenyl diphosphate -> Geranyl diphosphate + Diphosphate | cytosol | 2.5.1.1 | unknown genes and GG5_RS0106420 and unknown gene | -
Geranyltranstransferase | Geranyl diphosphate + Isopentenyl diphosphate -> Farnesyl diphosphate + Diphosphate | cytosol | 2.5.1.10 | unknown genes and GG5_RS0106420 | -
farnesyl-diphosphate:farnesyl-diphosphate farnesyltransferase (4,4-diapophytoene forming) | 2 Farnesyl diphosphate -> Dehydrosqualene + 2 Diphosphate | cytosol | - | GG5_RS0101575 | -
Farnesyltranstransferase | Farnesyl diphosphate + Isopentenyl diphosphate -> 2-trans,6-trans,10-trans-geranylgeranyl diphosphate(3-) + Diphosphate | cytosol | 2.5.1.29 | GG5_RS0109730 or GG5_RS0109740 | -
Farnesyltranstransferase (Trans, Trans, Cis-Geranylgeranyl Diphosphate-Generating) | Farnesyl diphosphate + Isopentenyl diphosphate -> Diphosphate + trans,trans,cis-Geranylgeranyl diphosphate | cytosol | 2.5.1.- | GG5_RS0100985 | -
(R)-Mevalonate:NADP+ Oxidoreductase (Coa Acylating) | CoA + (R)-mevalonate + 2 NADP+ <-> 2 H+ + Hydroxymethylglutaryl-CoA + 2 NADPH | cytosol | 1.1.1.34 | - | -